Drug metabolism in Escherichia coli 75
Subsystem of AGORA2 Escherichia coli 75, a genome-scale metabolic model of Escherichia coli 75, version 2.01. It holds 184 reactions and 3 genes.

reaction | equation | compartment | EC | gene rule | PMID
1-hydroxy S-ibuprofen beta-glucuronidase | 1-hydroxy S-ibuprofen-glucuronide + H2O => 1-hydroxy S-ibuprofen + D-glucuronate + H+ | cytosol | - | 752788.3.3978_56.peg | -
1-OH-midazolam-glucuronide beta-glucuronidase | 1-OH-midazolam-glucuronide + H2O => 1-OH-midazolam + D-glucuronate | cytosol | - | 752788.3.3978_56.peg | -
2-hydroxy-atorvastatin-acyl-glucuronide beta-glucuronidase | 2-hydroxy-atorvastatin-acyl-glucuronide + H2O => 2-hydroxy-atorvastatin-acid / ortho-hydroxy-atorvastatin acid + D-glucuronate + H+ | cytosol | - | 752788.3.3978_56.peg | -
2-hydroxy-atorvastatin-lactone-glucuronide beta-glucuronidase | 2-hydroxy-atorvastatin-lactone-glucuronide + H2O => 2-hydroxy-atorvastatin-lactone / ortho-hydroxy-atorvastatin lactone + D-glucuronate | cytosol | - | 752788.3.3978_56.peg | -
2-hydroxy-S-ibuprofen beta-glucuronidase | 2-hydroxy S-ibuprofen-glucuronide + H2O => 2-hydroxy-S-ibuprofen + D-glucuronate + H+ | cytosol | - | 752788.3.3978_56.peg | -
2-Hydroxy Carbamazepine Glucuronide beta-glucuronidase | 2-Hydroxy Carbamazepine Glucuronide + H2O => 2-Hydroxycarbamazepine + D-glucuronate | cytosol | - | 752788.3.3978_56.peg | -
2-Hydroxymetronidazole Glucuronide beta-glucuronidase | 2-Hydroxymetronidazole Glucuronide + H2O => 2-Hydroxymetronidazole + D-glucuronate | cytosol | - | 752788.3.3978_56.peg | -
3-hydroxy S-ibuprofen beta-glucuronidase | 3-hydroxy S-ibuprofen-glucuronide + H2O => 3-hydroxy S-ibuprofen + D-glucuronate + H+ | cytosol | - | 752788.3.3978_56.peg | -
3-Hydroxy Carbamazepine Glucuronide beta-glucuronidase | 3-Hydroxy Carbamazepine Glucuronide + H2O => 3-Hydroxycarbamazepine + D-glucuronate | cytosol | - | 752788.3.3978_56.peg | -
3-Hydroxydesloratadine Glucuronide beta-glucuronidase | 3-Hydroxydesloratadine Glucuronide + H2O => 3-Hydroxydesloratadine + D-glucuronate | cytosol | - | 752788.3.3978_56.peg | -
3-Hydroxy N-Desethylamiodarone Glucuronide (3-Hydroxy_MDEA_Glc) (M15) beta-glucuronidase | 3-Hydroxy N-Desethylamiodarone Glucuronide (3-Hydroxy_MDEA_Glc) (M15) + H2O => 3-Hydroxy N-Desethylamiodarone (3-Hydroxy_MDEA) (M8) + D-glucuronate | cytosol | - | 752788.3.3978_56.peg | -
3-Hydroxymorphinan O-Glucuronide beta-glucuronidase | 3-Hydroxymorphinan O-Glucuronide + H2O => 3-Hydroxymorphinan + D-glucuronate | cytosol | - | 752788.3.3978_56.peg | -
4-Dehydroxytempol 1-O-Glucuronide beta-glucuronidase | 4-Dehydroxytempol 1-O-Glucuronide + H2O => 4-Dehydroxytempol + D-glucuronate + H+ | cytosol | - | 752788.3.3978_56.peg | -
4-OH-midazolam-glucuronide beta-glucuronidase | 4-OH-midazolam-glucuronide + H2O => 4-OH-midazolam + D-glucuronate | cytosol | - | 752788.3.3978_56.peg | -
4-Hydroxydiclofenac Glucuronide beta-glucuronidase | 4-Hydroxydiclofenac Glucuronide + H2O => 4-Hydroxydiclofenac + D-glucuronate + H+ | cytosol | - | 752788.3.3978_56.peg | -
4-Hydroxybenzyl Ketoprofen Glucuronide beta-glucuronidase | 4-Hydroxybenzyl Ketoprofen Glucuronide + H2O => 4-Hydroxybenzyl Ketoprofen + D-glucuronate + H+ | cytosol | - | 752788.3.3978_56.peg | -
4-Hydroxy Levamisole Glucuronide beta-glucuronidase | 4-Hydroxy Levamisole Glucuronide + H2O => 4-Hydroxy Levamisole (M1) + D-glucuronate | cytosol | - | 752788.3.3978_56.peg | -
4-Hydroxymethamphetamine Glucuronide beta-glucuronidase | 4-Hydroxymethamphetamine Glucuronide + H2O => 4-Hydroxymethamphetamine + D-glucuronate + H+ | cytosol | - | 752788.3.3978_56.peg | -
4-Hydroxypropranolol Glucuronide beta-glucuronidase | 4-Hydroxypropranolol Glucuronide + H2O => 4-Hydroxypropanolol + D-glucuronate | cytosol | - | 752788.3.3978_56.peg | -
4-Hydroxy Triazolam Glucuronide beta-glucuronidase | 4-Hydroxy Triazolam Glucuronide + H2O => 4-Hydroxytriazolam + D-glucuronate | cytosol | - | 752788.3.3978_56.peg | -
4-Hydroxyvoriconazole Glucuronide beta-glucuronidase | 4-Hydroxyvoriconazole Glucuronide + H2O => 4-Hydroxyvoriconazole + D-glucuronate + H+ | cytosol | - | 752788.3.3978_56.peg | -
5-hydroxy-fluvastatin-glucuronide beta-glucuronidase | 5-hydroxy-fluvastatin-glucuronide + H2O => 5-hydroxy-fluvastatin + D-glucuronate | cytosol | - | 752788.3.3978_56.peg | -
5-Hydroxy-Sulfapyridine-O-Glucuronide beta-glucuronidase | 5-Hydroxy-Sulfapyridine-O-Glucuronide + H2O => 5-Hydroxy-Sulfapyridine + D-glucuronate + H+ | cytosol | - | 752788.3.3978_56.peg | -
6-beta-OH-gliclazide-glucuronide beta-glucuronidase | 6-beta-OH-gliclazide-glucuronide + H2O => 6-beta-OH-gliclazide + D-glucuronate | cytosol | - | 752788.3.3978_56.peg | -
6-hydroxy-fluvastatin-glucuronide beta-glucuronidase | 6-hydroxy-fluvastatin-glucuronide + H2O => 6-hydroxy-fluvastatin + D-glucuronate | cytosol | - | 752788.3.3978_56.peg | -
7-beta-OH-gliclazide beta-glucuronidase | 7-beta-OH-gliclazide-glucuronide + H2O => 7-beta-OH-gliclazide + D-glucuronate | cytosol | - | 752788.3.3978_56.peg | -
7-hydroxy-Efavirenz Glucuronide beta-glucuronidase | 7-hydroxy-Efavirenz Glucuronide + H2O => 7-hydroxy-Efavirenz + D-glucuronate + H+ | cytosol | - | 752788.3.3978_56.peg | -
8 14-Dihydroxyefavirenz Glucuronide beta-glucuronidase | 8,14-Dihydroxyefavirenz Glucuronide + H2O => 8,14-Dihydroxyefavirenz + D-glucuronate + H+ | cytosol | - | 752788.3.3978_56.peg | -
8-hydroxy-Efavirenz Glucuronide beta-glucuronidase | 8-hydroxy-Efavirenz Glucuronide + H2O => 8-hydroxy-Efavirenz + D-glucuronate + H+ | cytosol | - | 752788.3.3978_56.peg | -
5-aminosalicylic acid acetylation | 5-Aminosalicylic Acid (Mesalamine) + Acetyl-CoA => N-Acetyl-5-Aminosalicylic Acid + CoA | cytosol | - | 752788.3.3857_48.peg | -
Acetaminophen glucuronide beta-glucuronidase | Acetaminophen glucuronide + H2O => acetaminophen/ paracetamol + D-glucuronate | cytosol | - | 752788.3.3978_56.peg | -
Acetaminophen Glucuronide beta-glucuronidase | Acetaminophen Glucuronide + H2O => acetaminophen/ paracetamol + D-glucuronate | cytosol | - | 752788.3.3978_56.peg | -
Acetyl 4-Aminobenzoylglycine Glucuronide beta-glucuronidase | Acetyl 4-Aminobenzoylglycine Glucuronide + H2O => Acetyl 4-Aminobenzoylglycine + D-glucuronate | cytosol | - | 752788.3.3978_56.peg | -
Glycerone Phosphate Phosphohydrolase (Fostamatinib), periplasmatic | O2 [periplasm] + R788 (Fostamatinib) [periplasm] => CO2 [periplasm] + H+ [cytosol] + phosphate [cytosol] + R406 [periplasm] | several | - | - | -
4-Hydroxyalprazolam Glucuronide beta-glucuronidase | 4-Hydroxyalprazolam Glucuronide + H2O => 4-Hydroxyalprazolam + D-glucuronate | cytosol | - | 752788.3.3978_56.peg | -
Alpha-Hydroxyalprazolam Glucuronide beta-glucuronidase | Alpha-Hydroxyalprazolam Glucuronide + H2O => Alpha-Hydroxyalprazolam + D-glucuronate | cytosol | - | 752788.3.3978_56.peg | -
Desmethylalfentanil Glucuronide (AM14 Glucuronide) beta-glucuronidase | Desmethylalfentanil Glucuronide (AM14 Glucuronide) + H2O => Desmethylalfentanil (AM14) + D-glucuronate + H+ | cytosol | - | 752788.3.3978_56.peg | -
AM1c-glucuronide (cyclosporine) beta-glucuronidase | AM1c-glucuronide (cyclosporine) + H2O => AM1c (cyclosporine) + D-glucuronate | cytosol | - | 752788.3.3978_56.peg | -
N-(4-Hydroxyphenyl)Propanamide Glucuronide (AM5 Glucuronide) beta-glucuronidase | N-(4-Hydroxyphenyl)Propanamide Glucuronide (AM5 Glucuronide) + H2O => N-(4-Hydroxyphenyl)Propanamide (AM5) + D-glucuronate + H+ | cytosol | - | 752788.3.3978_56.peg | -
Desmethylnoralfentanil Glucuronide (AM6 Glucuronide) beta-glucuronidase | Desmethylnoralfentanil Glucuronide (AM6 Glucuronide) + H2O => Desmethylnoralfentanil (AM6) + D-glucuronate + H+ | cytosol | - | 752788.3.3978_56.peg | -
Carboxylamiodarone Glucuronide (M19) beta-glucuronidase | Carboxylamiodarone Glucuronide (M19) + H2O => Carboxylamiodarone (M12) + D-glucuronate + H+ | cytosol | - | 752788.3.3978_56.peg | -
Amiodarone Glucuronide (M16) beta-glucuronidase | Amiodarone Glucuronide (M16) + H2O => Amiodarone + D-glucuronate + H+ | cytosol | - | 752788.3.3978_56.peg | -
Amantadine M6 Glucuronide beta-glucuronidase | Amantadine M6 Glucuronide + H2O => Oxidation Product Of M3 M6 + D-glucuronate | cytosol | - | 752788.3.3978_56.peg | -
4-Aminobenzoylglycine Glucuronide beta-glucuronidase | 4-Aminobenzoylglycine Glucuronide + H2O => 4-Aminobenzoylglycine + D-glucuronate | cytosol | - | 752788.3.3978_56.peg | -
atorvastatin-acyl-glucuronide / G2 beta-glucuronidase | atorvastatin-acyl-glucuronide / G2 => atorvastatin-lactone + D-glucuronate | cytosol | - | 752788.3.3978_56.peg | -
atorvastatin-ether-glucuronide -G1 beta-glucuronidase | atorvastatin-ether-glucuronide -G1 + 2 H2O => atorvastatin-acid + 2 D-glucuronate | cytosol | - | 752788.3.3978_56.peg | -
atorvastatin-lactone-ether-glucuronide / G3 beta-glucuronidase | atorvastatin-lactone-ether-glucuronide / G3 + H2O => atorvastatin-lactone + D-glucuronate | cytosol | - | 752788.3.3978_56.peg | -
Bis-(P-Hydroxy-Phenyl)-Pyridyl-2-Methane Glucuronide beta-glucuronidase | Bis-(P-Hydroxy-Phenyl)-Pyridyl-2-Methane Glucuronide + H2O => (Bis-(P-Hydroxyphenyl)-Pyridyl-2-Methane + D-glucuronate + H+ | cytosol | - | 752788.3.3978_56.peg | -
BILR M10 beta-glucuronidase | BILR M10 + H2O => BILR 355 + D-glucuronate + H+ | cytosol | - | 752788.3.3978_56.peg | -
BILR M12 beta-glucuronidase | BILR M12 + H2O => BILR M7 + D-glucuronate + H+ | cytosol | - | 752788.3.3978_56.peg | -
BILR M15 beta-glucuronidase | BILR M15 + H2O => BILR M14 + D-glucuronate + H+ | cytosol | - | 752788.3.3978_56.peg | -
BILR M16 beta-glucuronidase | BILR M16 + H2O => BILR 355 + D-glucuronate + H+ | cytosol | - | 752788.3.3978_56.peg | -
Bosentan Glucuronide beta-glucuronidase | Bosentan Glucuronide + H2O => Bosentan + D-glucuronate + H+ | cytosol | - | 752788.3.3978_56.peg | -
Benzoic Acid Glucuronide beta-glucuronidase | Benzoic Acid Glucuronide + H2O => benzoate + D-glucuronate + H+ | cytosol | - | 752788.3.3978_56.peg | -
Chloramphenicol Microbiota nitroreduction, periplasmatic | Chloramphenicol [periplasm] + H+ [cytosol] + NADPH [cytosol] <=> H2O [cytosol] + NADP+ [cytosol] + Nitrosochloramphenicol [periplasm] | several | - | - | -
S-carboxy ibuprofen beta-glucuronidase | S-carboxy ibuprofen glucuronide + H2O => S-carboxy ibuprofen + D-glucuronate + H+ | cytosol | - | 752788.3.3978_56.peg | -
Carbamazepine Glucuronide beta-glucuronidase | Carbamazepine Glucuronide + H2O => Carbamazepine + D-glucuronate | cytosol | - | 752788.3.3978_56.peg | -
Cytochrome Cbb3 oxidase (Ubiquinol), periplasmatic | 4 H+ [cytosol] + 0.5 O2 [cytosol] + Ubiquinol-8 [cytosol] => H2O [cytosol] + 4 H+ [periplasm] + Ubiquinone-8 [cytosol] | several | - | - | -
CD6168 Glucuronide beta-glucuronidase | CD6168 Glucuronide + H2O => CD6168 + D-glucuronate + 2 H+ | cytosol | - | 752788.3.3978_56.peg | -
Chloramphenicol 3-Glucuronide beta-glucuronidase | Chloramphenicol 3-Glucuronide + H2O => Chloramphenicol + D-glucuronate | cytosol | - | 752788.3.3978_56.peg | -
Carboxycelecoxib Glucuronide beta-glucuronidase | Carboxycelecoxib Glucuronide + H2O => Carboxycelecoxib + D-glucuronate + H+ | cytosol | - | 752788.3.3978_56.peg | -
Celecoxib Glucuronide beta-glucuronidase | Celecoxib Glucuronide + H2O => Celecoxib + D-glucuronate | cytosol | - | 752788.3.3978_56.peg | -
Clopidogrel Acyl-Beta-D-Glucuronide beta-glucuronidase | Clopidogrel Acyl-Beta-D-Glucuronide + H2O => Clopidogrel Carboxylic Acid + D-glucuronate | cytosol | - | 752788.3.3978_56.peg | -
cerivastatin-M1-glucuronide beta-glucuronidase | cerivastatin-M1-glucuronide + H2O => cerivastatin-M1 + D-glucuronate | cytosol | - | 752788.3.3978_56.peg | -
cerivastatin-M23-glucuronide beta-glucuronidase | cerivastatin-M23-glucuronide + H2O => cerivastatin-M23 + D-glucuronate | cytosol | - | 752788.3.3978_56.peg | -
Clonazepam Microbiota nitroreduction, periplasmatic | Clonazepam [periplasm] + 3 H+ [cytosol] + 3 NADPH [cytosol] <=> 7-Aminoclonazepam [periplasm] + 2 H2O [cytosol] + 3 NADP+ [cytosol] | several | - | - | -
Deaminated Amiodarone Glucuronide (M14) beta-glucuronidase | Deaminated Amiodarone Glucuronide (M14) + H2O => Deaminated Amiodarone (M5) + D-glucuronate | cytosol | - | 752788.3.3978_56.peg | -
Diclofenac Acyl Glucuronide beta-glucuronidase | Diclofenac Acyl Glucuronide + H2O => Diclofenac + D-glucuronate + H+ | cytosol | - | 752788.3.3978_56.peg | -
Di-N-Desethylamiodarone Glucuronide Conjugate (DDEA_Glc) beta-glucuronidase | Di-N-Desethylamiodarone Glucuronide Conjugate (DDEA_Glc) + H2O => Di-N-Desethylamiodarone (DDEA) + D-glucuronate | cytosol | - | 752788.3.3978_56.peg | -
Desmethylastemozole Glucuronide beta-glucuronidase | Desmethylastemozole Glucuronide + H2O => Desmethylastemizole + D-glucuronate | cytosol | - | 752788.3.3978_56.peg | -
Digoxin 16-Glucuronide beta-glucuronidase | Digoxin 16-Glucuronide + H2O => Digoxin + D-glucuronate + H+ | cytosol | - | 752788.3.3978_56.peg | -
Deleobuvir Glucuronide beta-glucuronidase | Deleobuvir Glucuronide + H2O => Deleobuvir + D-glucuronate + 2 H+ | cytosol | - | 752788.3.3978_56.peg | -
Donepezil Metabolite M11 beta-glucuronidase | Donepezil Metabolite M11 + H2O => 6-O-Desmethyldonepezil + D-glucuronate | cytosol | - | 752788.3.3978_56.peg | -
Donepezil Metabolite M12 beta-glucuronidase | Donepezil Metabolite M12 + H2O => 5-O-Desmethyl Donepezil + D-glucuronate | cytosol | - | 752788.3.3978_56.peg | -
Donepezil Metabolite M13 beta-glucuronidase | Donepezil Metabolite M13 + H2O => Donepezil Metabolite M9 + D-glucuronate | cytosol | - | 752788.3.3978_56.peg | -
Donepezil Metabolite M14 beta-glucuronidase | Donepezil Metabolite M14 + H2O => Donepezil Metabolite M9 + D-glucuronate | cytosol | - | 752788.3.3978_56.peg | -
Etravarine Dihydroxylated Glucuronide beta-glucuronidase | Etravarine Dihydroxylated Glucuronide + H2O => Etravarine Dihydroxylated (M4, M5, M6) + D-glucuronate + H+ | cytosol | - | 752788.3.3978_56.peg | -
Dihydroxyvoriconazole Glucuronide beta-glucuronidase | Dihydroxyvoriconazole Glucuronide + H2O => Dihydroxyvoriconazole + D-glucuronate + H+ | cytosol | - | 752788.3.3978_56.peg | -
Dextrorphan O-Glucuronide beta-glucuronidase | Dextrorphan O-Glucuronide + H2O => Dextrorphan + D-glucuronate + H+ | cytosol | - | 752788.3.3978_56.peg | -
Efavirenz Glucuronide beta-glucuronidase | Efavirenz Glucuronide + H2O => Efavirenz + D-glucuronate + H+ | cytosol | - | 752788.3.3978_56.peg | -
Eltrombopag Glucuronide (M2) beta-glucuronidase | Eltrombopag Glucuronide (M2) + H2O => Eltrombopag + D-glucuronate + H+ | cytosol | - | 752788.3.3978_56.peg | -
Eltrombopag M4 (Glucuronide Conjugate) beta-glucuronidase | Eltrombopag M4 (Glucuronide Conjugate) + H2O => D-glucuronate + H+ + Sb_Y (Intermediate Of M4) | cytosol | - | 752788.3.3978_56.peg | -
Estradiol-17-glucuronide beta-glucuronidase | 17beta-estradiol 3-glucosiduronic acid + H2O => Estradiol c + D-glucuronate + H+ | cytosol | - | 752788.3.3978_56.peg | -
Estriol-16-glucuronide beta-glucuronidase | 16-Glucuronide-estriol + H2O => Estriol c + D-glucuronate + H+ | cytosol | - | 752788.3.3978_56.peg | -
Estrone-3-glucuronide beta-glucuronidase | estrone 3-glucosiduronic acid + H2O => Estrone cytosol + D-glucuronate + H+ | cytosol | - | 752788.3.3978_56.peg | -
Ezetimibe Glucuronide beta-glucuronidase | Ezetimibe Glucuronide + H2O => Ezetimibe + D-glucuronate | cytosol | - | 752788.3.3978_56.peg | -
Cytosine Deaminase (5-Fluorocytosine) | 5-Fluorocytosine + H2O + H+ => 5-Fluorouracil + Ammonium | cytosol | - | 752788.3.3805.peg | -
Cytosine Deaminase (5-Fluorocytosine), periplasmatic | 5-Fluorocytosine + H2O + H+ => 5-Fluorouracil + Ammonium | periplasm | - | - | -
fluvstatin-glucuronide beta-glucuronidase | fluvstatin-glucuronide + H2O => fluvastatin + D-glucuronate | cytosol | - | 752788.3.3978_56.peg | -
des-isopropyl-dihydro-fluvastatin-tetranor-glucuronide beta-glucuronidase | des-isopropyl-dihydro-fluvastatin-tetranor-glucuronide + H2O => des-isopropyl-dihydro-fluvastatin-tetranor + D-glucuronate | cytosol | - | 752788.3.3978_56.peg | -
Galantamine Glucuronide beta-glucuronidase | Galantamine Glucuronide + H2O => D-glucuronate + Galantamine | cytosol | - | 752788.3.3978_56.peg | -
Gemfibrozil 1-O-Beta-Glucuronide beta-glucuronidase | Gemfibrozil 1-O-Beta-Glucuronide + H2O => D-glucuronate + Gemfibrozil + H+ | cytosol | - | 752788.3.3978_56.peg | -
M3 Glucuronide beta-glucuronidase | M3 Glucuronide + H2O => D-glucuronate + Gemfibrozil M3 (Benzoic Acid Metabolite) + H+ | cytosol | - | 752788.3.3978_56.peg | -
M2 Glucuronide beta-glucuronidase | M2 Glucuronide + H2O => D-glucuronate + Gemfibrozil M2 (Benzyl Alcohol Metabolite) + H+ | cytosol | - | 752788.3.3978_56.peg | -
M1 Glucuronide beta-glucuronidase | M1 Glucuronide + H2O => D-glucuronate + Gemfibrozil M1 (4-Ring Hydroxylated Metabolite) + H+ | cytosol | - | 752788.3.3978_56.peg | -
glucuronide-thiomethyl-acetaminophen conjugate beta-glucuronidase | glucuronide-thiomethyl-acetaminophen conjugate + H2O => D-glucuronate + thiomethyl-conjugate-acetaminophen | cytosol | - | 752788.3.3978_56.peg | -
H+/K+ Gastric/Non-Gastric P-ATPase And ABC ATPase, periplasmatic | ATP [cytosol] + H2O [cytosol] + potassium [periplasm] => ADP [cytosol] + H+ [periplasm] + potassium [cytosol] + phosphate [cytosol] | several | 3.6.3.10, 3.6.3.12 | - | -
Hesperetin 3 7-Diglucuronide beta-glucuronidase | H2O + Hesperetin 3,7-Diglucuronide => D-glucuronate + Hesperetin 7-O-Glucuronide (Aglycone Of Hesperidin) | cytosol | - | 752788.3.3978_56.peg | -
Hesperetin 7-O-Glucuronide (Aglycone Of Hesperidin) beta-glucuronidase | H2O + Hesperetin 7-O-Glucuronide (Aglycone Of Hesperidin) => D-glucuronate + Hesperetin | cytosol | - | 752788.3.3978_56.peg | -
Hesperetin 3 7-Diglucuronide beta-glucuronidase | H2O + Hesperetin 3,7-Diglucuronide => D-glucuronate + Hesperetin 3-O-Glucuronide (Aglycone Of Hesperidin) | cytosol | - | 752788.3.3978_56.peg | -
Hesperetin 3-O-Glucuronide (Aglycone Of Hesperidin) beta-glucuronidase | H2O + Hesperetin 3-O-Glucuronide (Aglycone Of Hesperidin) => D-glucuronate + Hesperetin | cytosol | - | 752788.3.3978_56.peg | -
Hesperetin 3-O-Glucuronide 7-Sulfate beta-glucuronidase | H2O + Hesperetin 3-O-Glucuronide 7-Sulfate => D-glucuronate + H+ + Hesperetin 7-O-Sulfate | cytosol | - | 752788.3.3978_56.peg | -
Hesperetin 7-O-Glucuronide 3-Sulfate beta-glucuronidase | H2O + Hesperetin 7-O-Glucuronide 3-Sulfate => D-glucuronate + H+ + Hesperetin 3-O-Sulfate | cytosol | - | 752788.3.3978_56.peg | -
ibuprofen acyl glucuronide beta-glucuronidase | H2O + ibuprofen acyl glucuronide => D-glucuronate + H+ + ibuprofen-S | cytosol | - | 752788.3.3978_56.peg | -
Indomethacin Glucuronide beta-glucuronidase | H2O + Indomethacin Glucuronide => D-glucuronate + H+ + Indomethacin | cytosol | - | 752788.3.3978_56.peg | -
Indanyl Glucuronide M1 beta-glucuronidase | H2O + Indanyl Glucuronide M1 => D-glucuronate + H+ + Indinavir | cytosol | - | 752788.3.3978_56.peg | -
5-aminosalicylic acid acetylation | Acetyl-CoA + Isoniazid <=> N-Acetylisoniazid + CoA | cytosol | - | 752788.3.3857_48.peg | -
Isosorbide 5-Mononitrate 2-Beta-D-Glucuronide beta-glucuronidase | H2O + Isosorbide 5-Mononitrate 2-Beta-D-Glucuronide => D-glucuronate + Isosorbide 5-Mononitrate | cytosol | - | 752788.3.3978_56.peg | -
Ketoprofen Glucuronide beta-glucuronidase | H2O + Ketoprofen Glucuronide => D-glucuronate + H+ + Ketoprofen (2-(3-Benzoylphenyl)Propionic Acid) | cytosol | - | 752788.3.3978_56.peg | -
Losartan-N1-glucuronide beta-glucuronidase | H2O + Losartan-N1-glucuronide => D-glucuronate + H+ + Losartan | cytosol | - | 752788.3.3978_56.peg | -
Losartan-M4 (glucuronide derivative) beta-glucuronidase | H2O + Losartan-M4 (glucuronide derivative) => D-glucuronate + H+ + Losartan-E3174/ losartan-M6 | cytosol | - | 752788.3.3978_56.peg | -
Losartan-N2-glucuronide / Losartan-M7 beta-glucuronidase | H2O + Losartan-N2-glucuronide / Losartan-M7 => D-glucuronate + H+ + Losartan | cytosol | - | 752788.3.3978_56.peg | -
Midazolam-glucuronide beta-glucuronidase | H2O + Midazolam-Glucuronide => D-glucuronate + H+ + Midazolam | cytosol | - | 752788.3.3978_56.peg | -
Midazolam Glucuronide beta-glucuronidase | H2O + Midazolam Glucuronide => D-glucuronate + Midazolam | cytosol | - | 752788.3.3978_56.peg | -
Misonidazole Glucuronide beta-glucuronidase | H2O + Misonidazole Glucuronide => D-glucuronate + Misonidazole | cytosol | - | 752788.3.3978_56.peg | -
Morphine 3-Glucuronide beta-glucuronidase | H2O + Morphine 3-Glucuronide => D-glucuronate + H+ + Morphine | cytosol | - | 752788.3.3978_56.peg | -
Morphine 6-Glucuronide beta-glucuronidase | H2O + Morphine 6-Glucuronide => D-glucuronate + H+ + Morphine | cytosol | - | 752788.3.3978_56.peg | -
Metronidazole Beta-D-Glucuronide beta-glucuronidase | H2O + Metronidazole Beta-D-Glucuronide => D-glucuronate + Metronidazole | cytosol | - | 752788.3.3978_56.peg | -
Nisoldipine (M5) Glucuronide beta-glucuronidase | H2O + Nisoldipine (M5) Glucuronide => D-glucuronate + H+ + Nisoldipine (M5) | cytosol | - | 752788.3.3978_56.peg | -
Norverapamil Glucuronide beta-glucuronidase | H2O + H+ + Norverapamil Glucuronide => D-glucuronate + Norverapamil | cytosol | - | 752788.3.3978_56.peg | -
beta-glucuronidase reaction product export Norverapamil, periplasmatic | Norverapamil [cytosol] => Norverapamil [periplasm] | several | - | - | -
Nitrazepam Microbiota nitroreduction, periplasmatic | 3 H+ [periplasm] + 3 NADPH [cytosol] + Nitrazepam, Benzalin, Neozepam [periplasm] <=> 7-Amino Nitrozepam [periplasm] + 2 H2O [periplasm] + 3 NADP+ [cytosol] | several | - | - | -
N-Hydroxylated Phenacetin Glucuronide beta-glucuronidase | N-Hydroxylated Phenacetin Glucuronide + H2O => N-Hydroxylated Phenacetin + D-glucuronate | cytosol | - | 752788.3.3978_56.peg | -
O-Desmethylepigalantamine Glucuronide beta-glucuronidase | H2O + O-Desmethylepigalantamine Glucuronide => D-glucuronate + O-Desmethylepigalantamine | cytosol | - | 752788.3.3978_56.peg | -
O-Desmethylgalantamine Glucuronide beta-glucuronidase | H2O + O-Desmethylgalantamine Glucuronide => D-glucuronate + O-Desmethylgalantamine | cytosol | - | 752788.3.3978_56.peg | -
Etravarine Monohydroxylated Glucuronide (M7) beta-glucuronidase | H2O + Etravarine Monohydroxylated Glucuronide (M7) => D-glucuronate + H+ + Etravarine Monohydroxylated (M1, M2, M3) | cytosol | - | 752788.3.3978_56.peg | -
Phenobarbital O-Glucuronide beta-glucuronidase | H2O + Phenobarbital O-Glucuronide => D-glucuronate + P-Hydroxyphenobarbital | cytosol | - | 752788.3.3978_56.peg | -
3-(3-Hydroxyphenyl)Propionate Glucuronide beta-glucuronidase | H2O + 3-(3-Hydroxyphenyl)Propionate Glucuronide => D-glucuronate + p-hydroxyphenylpropionic acid | cytosol | - | 752788.3.3978_56.peg | -
Phenacetin Glucuronide beta-glucuronidase | H2O + Phenacetin Glucuronide => N-Hydroxylated Phenacetin + D-glucuronate | cytosol | - | 752788.3.3978_56.peg | -
Probenecid Acyl Beta-D-Glucuronide beta-glucuronidase | H2O + Probenecid Acyl Beta-D-Glucuronide => D-glucuronate + H+ + Probenecid | cytosol | - | 752788.3.3978_56.peg | -
Prontosil Glucuronide beta-glucuronidase | H2O + Prontosil Glucuronide => D-glucuronate + Prontosil | cytosol | - | 752788.3.3978_56.peg | -
Propranolol Glucuronide beta-glucuronidase | H2O + Propranolol Glucuronide => D-glucuronate + Propranolol | cytosol | - | 752788.3.3978_56.peg | -
Paroxetine Mii Glucuronide beta-glucuronidase | H2O + Paroxetine Mii Glucuronide => D-glucuronate + H+ + Paroxetine Mii | cytosol | - | 752788.3.3978_56.peg | -
Paroxetine Mi Glucuronide beta-glucuronidase | H2O + Paroxetine Mi Glucuronide => D-glucuronate + H+ + Paroxetine Mi | cytosol | - | 752788.3.3978_56.peg | -
pitavastatin-glucuronide beta-glucuronidase | 2 H2O + pitavastatin-glucuronide => 2 D-glucuronate + 2 H+ + pitavastatin | cytosol | - | 752788.3.3978_56.peg | -
pravastatin glucuronide beta-glucuronidase | H2O + pravastatin glucuronide => D-glucuronate + pravastatin | cytosol | - | 752788.3.3978_56.peg | -
Lactam N-Glucuronide Of R406 beta-glucuronidase | H2O + Lactam N-Glucuronide Of R406 => D-glucuronate + H+ + R406 | cytosol | - | 752788.3.3978_56.peg | -
Glucuronide R529 beta-glucuronidase | H2O + Glucuronide R529 => D-glucuronate + H+ + R529 | cytosol | - | 752788.3.3978_56.peg | -
Regorafenib-glucuronide beta-glucuronidase | H2O + regorafenib-N-ß-glucuronide => D-glucuronate + H+ + Regorafenib | cytosol | - | 752788.3.3978_56.peg | -
Repaglinide Acyl-Beta-D-Glucuronide beta-glucuronidase | H2O + Repaglinide Acyl-Beta-D-Glucuronide => D-glucuronate + H+ + Repaglinide | cytosol | - | 752788.3.3978_56.peg | -
SKF 104557 Carbamyl Glucuronide beta-glucuronidase | H2O + SKF 104557 Carbamyl Glucuronide => CO2 + D-glucuronate + H+ + SKF 104557 (N-Despropyl Ropinirole) | cytosol | - | 752788.3.3978_56.peg | -
SKF 96990 Glucuronide beta-glucuronidase | H2O + SKF 96990 Glucuronide => D-glucuronate + SKF 96990 | cytosol | - | 752788.3.3978_56.peg | -
SKF 89124 Glucuronide beta-glucuronidase | H2O + SKF 89124 Glucuronide => D-glucuronate + Hydroxy Ropinirole | cytosol | - | 752788.3.3978_56.peg | -
rosuvastatin-glucuronide beta-glucuronidase | 2 H2O + rosuvastatin-glucuronide => 2 D-glucuronate + 2 H+ + rosuvastatin | cytosol | - | 752788.3.3978_56.peg | -
R-6-Hydroxywarfarin Glucuronate beta-glucuronidase | R-6-Hydroxywarfarin Glucuronate + H2O => R-6-Hydroxywarfarin + D-glucuronate + 2 H+ | cytosol | - | 752788.3.3978_56.peg | -
R-7-Hydroxy Warfarin Glucuronate beta-glucuronidase | R-7-Hydroxy Warfarin Glucuronate + H2O => R-7-Hydroxywarfarin + D-glucuronate + 2 H+ | cytosol | - | 752788.3.3978_56.peg | -
R-8-Hydroxywarfarin Glucuronate beta-glucuronidase | R-8-Hydroxywarfarin Glucuronate + H2O => R-8-Hydroxywarfarin + D-glucuronate + 2 H+ | cytosol | - | 752788.3.3978_56.peg | -
SCH 488128 beta-glucuronidase | H2O + SCH 488128 => Ezetimibe + D-glucuronate | cytosol | - | 752788.3.3978_56.peg | -
SCH 57871 Glucuronide beta-glucuronidase | H2O + SCH 57871 Glucuronide => D-glucuronate + SCH 57871 | cytosol | - | 752788.3.3978_56.peg | -
Selenate reductase (2-demethylmenaquinone), periplasmatic | 2-Demethylmenaquinol 8 [cytosol] + selenate [periplasm] => 2-Demethylmenaquinone 8 [cytosol] + H2O [periplasm] + selenite [periplasm] | several | - | - | -
Selenate reductase (Menaquinol), periplasmatic | Menaquinol 8 [cytosol] + selenate [periplasm] => H2O [periplasm] + Menaquinone 8 [cytosol] + selenite [periplasm] | several | - | - | -
Nw 1689 Acyl Glucuronide beta-glucuronidase | H2O + Nw 1689 Acyl Glucuronide => D-glucuronate + H+ + Nw 1689 (N-Dealkylated Safinamide) | cytosol | - | 752788.3.3978_56.peg | -
Sulfathiazole Glucuronide beta-glucuronidase | H2O + Sulfathiazole Glucuronide => D-glucuronate + Sulfathiazole | cytosol | - | 752788.3.3978_56.peg | -
simvastatin-acyl-glucuronide beta-glucuronidase | H2O + simvastatin-acyl-glucuronide => D-glucuronate + H+ + simvastatin dihydroxy acid form | cytosol | - | 752788.3.3978_56.peg | -
2-Sulfamoylacetylphenol Glucuronide beta-glucuronidase | H2O + 2-Sulfamoylacetylphenol Glucuronide => D-glucuronate + H+ + 2-Sulfamoylacetylphenol | cytosol | - | 752788.3.3978_56.peg | -
SN38 glucuronide beta-glucuronidase | H2O + SN38 glucuronide => D-glucuronate + H+ + SN-38 | cytosol | - | 752788.3.3978_56.peg | -
Sulfinpyrazone Glucuronide beta-glucuronidase | H2O + Sulfinpyrazone Glucuronide => D-glucuronate + Sulfinpyrazone | cytosol | - | 752788.3.3978_56.peg | -
Sulfinpyrazone Sulfone Glucuronide beta-glucuronidase | H2O + Sulfinpyrazone Sulfone Glucuronide => D-glucuronate + Sulfinpyrazone Sulfone | cytosol | - | 752788.3.3978_56.peg | -
Sitagliptin M3 (Ether Glucuronide Conjugate Of A Hydroxylated Derivative) beta-glucuronidase | H2O + Sitagliptin M3 (Ether Glucuronide Conjugate Of A Hydroxylated Derivative) => D-glucuronate + Sitagliptin | cytosol | - | 752788.3.3978_56.peg | -
Sitagliptin M4 (N-Carbomyl Glucuronide Conjugate) beta-glucuronidase | H2O + H+ + Sitagliptin M4 (N-Carbomyl Glucuronide Conjugate) => CO2 + D-glucuronate + Sitagliptin | cytosol | - | 752788.3.3978_56.peg | -
S-4-Hydroxywarfarin Glucuronate beta-glucuronidase | S-4-Hydroxywarfarin Glucuronate + H2O => S-4-Hydroxywarfarin + D-glucuronate + 2 H+ | cytosol | - | 752788.3.3978_56.peg | -
S-6-Hydroxywarfarin Glucuronate beta-glucuronidase | S-6-Hydroxywarfarin Glucuronate + H2O => S-6-Hydroxywarfarin + D-glucuronate + 2 H+ | cytosol | - | 752788.3.3978_56.peg | -
N-(2-Methyl-3-Chlorophenyl)-Anthranilic Acid beta-glucuronidase | H2O + N-(2-Methyl-3-Chlorophenyl)-Anthranilic Acid => D-glucuronate + H+ + Tolfenamic Acid | cytosol | - | 752788.3.3978_56.peg | -
Troglitazone Glucuronide beta-glucuronidase | H2O + Troglitazone Glucuronide => D-glucuronate + Troglitazone | cytosol | - | 752788.3.3978_56.peg | -
NAD(P) transhydrogenase, periplasmatic | 2 H+ [periplasm] + NADH [cytosol] + NADP+ [cytosol] => 2 H+ [cytosol] + NAD+ [cytosol] + NADPH [cytosol] | several | 1.6.1.1 | - | -
N-(2-Hydroxymethyl-3-Chlorophenyl)-Anthranilic Acid beta-glucuronidase | H2O + N-(2-Hydroxymethyl-3-Chlorophenyl)-Anthranilic Acid => D-glucuronate + H+ + Tolfenamic Acid 2 | cytosol | - | 752788.3.3978_56.peg | -
N-(2-Hydroxymethyl-3-Chloro-4-Hydroxyphenyl)-Anthranilic Acid beta-glucuronidase | H2O + N-(2-Hydroxymethyl-3-Chloro-4-Hydroxyphenyl)-Anthranilic Acid => D-glucuronate + H+ + Tolfenamic Acid 2A | cytosol | - | 752788.3.3978_56.peg | -
N-(2-Formyl-3-Chlorophenyl) Anthranilic Acid beta-glucuronidase | H2O + N-(2-Formyl-3-Chlorophenyl) Anthranilic Acid => D-glucuronate + H+ + Tolfenamic Acid 3 | cytosol | - | 752788.3.3978_56.peg | -
Tolfenamic Acid M4A beta-glucuronidase | H2O + Tolfenamic Acid M4A => D-glucuronate + H+ + Tolfenamic Acid 1A | cytosol | - | 752788.3.3978_56.peg | -
N-(2-Methyl-3- Chloro-4-Hydroxyphenyl)-Anthranilic Acid beta-glucuronidase | H2O + N-(2-Methyl-3- Chloro-4-Hydroxyphenyl)-Anthranilic Acid => D-glucuronate + H+ + Tolfenamic Acid 1A | cytosol | - | 752788.3.3978_56.peg | -
Tolfenamic Acid M5A beta-glucuronidase | H2O + Tolfenamic Acid M5A => D-glucuronate + Tolfenamic Acid 1B | cytosol | - | 752788.3.3978_56.peg | -
Tolfenamic Acid M5B beta-glucuronidase | H2O + Tolfenamic Acid M5B => D-glucuronate + N-(2-Methyl-3-Chloro-5-Hydroxyphenyl)-Anthranilic Acid | cytosol | - | 752788.3.3978_56.peg | -
N-(2-Methyl-3-Chloro-5-Hydroxyphenyl)-Anthranilic Acid beta-glucuronidase | H2O + N-(2-Methyl-3-Chloro-5-Hydroxyphenyl)-Anthranilic Acid => D-glucuronate + H+ + Tolfenamic Acid 1B | cytosol | - | 752788.3.3978_56.peg | -
N-(2-Carboxy-3-Chlorophenyl)-Anthranilic Acid beta-glucuronidase | H2O + N-(2-Carboxy-3-Chlorophenyl)-Anthranilic Acid => D-glucuronate + H+ + Tolfenamic Acid 4 | cytosol | - | 752788.3.3978_56.peg | -
N-(2-Methyl-3-Chloro-4-Metoxyphenyl)-Anthranilic Acid beta-glucuronidase | H2O + N-(2-Methyl-3-Chloro-4-Metoxyphenyl)-Anthranilic Acid => D-glucuronate + H+ + Tolfenamic Acid 1X | cytosol | - | 752788.3.3978_56.peg | -
Telmisartan Glucuronide beta-glucuronidase | H2O + Telmisartan Glucuronide => D-glucuronate + H+ + Telmisartan | cytosol | - | 752788.3.3978_56.peg | -
Tolcapone N-Acetyl Amino Glucuronide beta-glucuronidase | H2O + Tolcapone N-Acetyl Amino Glucuronide => D-glucuronate + Tolcapone N-Acetyl Amino Metabolite | cytosol | - | 752788.3.3978_56.peg | -
Tolcapone Amine Glucuronide beta-glucuronidase | H2O + Tolcapone Amine Glucuronide => D-glucuronate + Tolcapone Amine Derivative | cytosol | - | 752788.3.3978_56.peg | -
Tolcapone 3-Beta-D-Glucuronide beta-glucuronidase | H2O + Tolcapone 3-Beta-D-Glucuronide => D-glucuronate + Tolcapone | cytosol | - | 752788.3.3978_56.peg | -
Tempol 1-O-Glucuronide And 4-O-Glucoside beta-glucuronidase | H2O + Tempol 1-O-Glucuronide And 4-O-Glucoside => D-glucuronate + H+ + Tempol 4-O-Glucoside | cytosol | - | 752788.3.3978_56.peg | -
Tempol 4-O-Glucuronide beta-glucuronidase | H2O + Tempol 4-O-Glucuronide => D-glucuronate + H+ + Tempol Hydroxylamine | cytosol | - | 752788.3.3978_56.peg | -
thiomethyl-sulphoxide-acetaminophen-glucuronide beta-glucuronidase | H2O + thiomethyl-sulphoxide-acetaminophen-glucuronide => D-glucuronate + thiomethyl-sulphoxide-conjugate-acetaminophen | cytosol | - | 752788.3.3978_56.peg | -
Eltrombopag M3 (Glucuronide Conjugate) beta-glucuronidase | 2 S-Adenosyl-L-homocysteine + Eltrombopag M3 (Glucuronide Conjugate) + 4 H+ + 2 NADH => 2 S-Adenosyl-L-methionine + D-glucuronate + 2 NAD+ + Sb-611855 (Intermediate Of M3) | cytosol | - | 752788.3.3978_56.peg | -
glucuronide-conjugate of 3-methoxy-acetaminophen beta-glucuronidase | S-Adenosyl-L-methionine + glucuronide-conjugate of 3-methoxy-acetaminophen + H2O => 3-methoxy-acetaminophen + S-Adenosyl-L-homocysteine + D-glucuronate + H+ | cytosol | - | 752788.3.3978_56.peg | -